Organism: Saccharomyces cerevisiae S288C
Source: YMDB

Reactions of these enzymes among the pathway's metabolites
1. PA(14:1(11Z)/18:0) + Hydrogen Ion + Cytidine triphosphate => Pyrophosphate + CDP-DG(14:1(11Z)/18:0); enzyme: Phosphatidate cytidylyltransferase (CDS1), Phosphatidate cytidylyltransferase, mitochondrial (TAM41)
2. CDP-DG(14:1(11Z)/18:0) + Glycerol 3-phosphate => PGP(14:1(11Z)/18:0) + Hydrogen Ion + Cytidine monophosphate; enzyme: CDP-diacylglycerol--glycerol-3-phosphate 3-phosphatidyltransferase (PGS1)
3. PGP(14:1(11Z)/18:0) + Water => Phosphate + PG(14:1(11Z)/18:0); enzyme: Phosphatidylglycerophosphatase GEP4, mitochondrial (GEP4)
4. PG(14:1(11Z)/18:0) + CDP-DG(16:0/16:0) => Cytidine monophosphate + Hydrogen Ion + CL(14:1(11Z)/18:0/18:1(9Z)/22:1(11Z)); enzyme: Cardiolipin synthase (CRD1)
5. CL(14:1(11Z)/18:0/18:1(9Z)/22:1(11Z)) => 1-MLCL(0:0/16:0/16:0/16:0); enzyme: Cld1p (N1P9W4)
6. 2-MLCL(16:0/16:0/16:0/0:0) => CL(14:1(11Z)/18:0/18:1(9Z)/22:1(11Z)); enzyme: Taz1p (N1NWI7)

Proteins
Probable 1-acyl-sn-glycerol-3-phosphate acyltransferase (SLC1, YDL052C, P33333); Glycerol-3-phosphate O-acyltransferase 1 (GPT1, YBL011W, P32784); Glycerol-3-phosphate O-acyltransferase 2 (GPT2, YKR067W, P36148); Lysophospholipid acyltransferase (ALE1, YOR175C, Q08548); CDP-diacylglycerol--glycerol-3-phosphate 3-phosphatidyltransferase (PGS1, YCL004W, P25578); Phosphatidate cytidylyltransferase (CDS1, YBR029C, P38221); Cardiolipin synthase (CRD1, YDL142C, Q07560); Lipase 5 (TGL5, YOR081C, Q12043); Lipase 4 (TGL4, YKR089C, P36165); Phosphatidylglycerophosphatase GEP4, mitochondrial (GEP4, YHR100C, P38812); Taz1p (N1NWI7); Cld1p (N1P9W4); Mitochondrial distribution and morphology protein 35 (MDM35, YKL053C-A, O60200); Mitochondrial distribution and morphology protein 10 (MDM10, YAL010C, P18409); Maintenance of mitochondrial morphology protein 1 (MMM1, YLL006W, P41800); Mitochondrial distribution and morphology protein 34 (MDM34, YGL219C, P53083); Phosphatidate cytidylyltransferase, mitochondrial (TAM41, YGR046W, P53230); Protein UPS1, mitochondrial (UPS1, YLR193C, Q05776); Lysophosphatidic acid:oleoyl-CoA acyltransferase 1 (LOA1, YPR139C, Q06508); Mitochondrial distribution and morphology protein 12 (MDM12, YOL009C, Q92328)

Metabolites
Coenzyme A; Glycerol 3-phosphate; Pyrophosphate; LPA(16:0/0:0); Cytidine triphosphate; Palmityl-CoA; Dihydroxyacetone phosphate; Cytidine monophosphate; NADPH; NADP; hexadec-2-enoyl-CoA; palmitoyl-CoA; hydron; water; phosphate; PA(16:0/16:1(9Z)); CL(14:1(11Z)/18:0/18:1(9Z)/22:1(11Z)); 1-MLCL(0:0/16:0/16:0/16:0); 2-MLCL(16:0/16:0/16:0/0:0); CDP-DG(14:1(11Z)/18:0); CDP-DG(16:0/16:0); PA(14:1(11Z)/18:0); PGP(14:1(11Z)/18:0); PG(14:1(11Z)/18:0); Glycerone phosphate

Pathway: Cardiolipin Biosynthesis CL(14:1(11Z)/18:0/18:1(9Z)/22:1(11Z)) (PW010260)